Fructose and mannose metabolism in Klebsiella pneumoniae subsp pneumoniae WGLW2
Subsystem of AGORA2 Klebsiella pneumoniae subsp pneumoniae WGLW2, a genome-scale metabolic model of Klebsiella pneumoniae subsp pneumoniae WGLW2, version 2.01. It holds 30 reactions and 65 genes.
Reactions are grouped by the subsystem they have in other AGORA2 strains.

- D-Allose + ATP ⇌ ADP + D-Allose 6-phosphate + H+ in the cytoplasm. ATP:D-allose 6-phosphotransferase, encoded by WP_004179332.1.
- 2-(alpha-D-Mannosyl)-3-phosphoglycerate + H2O ⇌ H+ + 2(alpha-D-Mannosyl)-D-glycerate + phosphate in the cytoplasm. alpha-D-mannosyl-3-phosphoglycerate phosphohydrolase, encoded by WP_002895164.1.
- beta-D-Fructose 2-phosphate + H2O ⇌ D-Fructose + H+ + phosphate in the cytoplasm. D-Fructose 2-phosphate phosphatase, encoded by WP_002911505.1.
- ATP + D-Fructose → ADP + D-Fructose 6-phosphate + H+ in the cytoplasm. Hexokinase (D-Fructose:ATP) (EC 2.7.1.1, 2.7.1.4), no gene assigned.
- ADP + D-Fructose 6-phosphate ⇌ AMP + D-Fructose 1,6-bisphosphate + H+ in the cytoplasm. ADP:D-fructose-6-phosphate 1-phosphotransferase, encoded by WP_004195262.1 or HMPREF1306_RS13460 or HMPREF1306_RS03085 or HMPREF1306_RS20325 or HMPREF1306_RS22045 or WP_004180190.1 or HMPREF1306_RS14980.
- D-Mannitol 1-phosphate + NAD+ ⇌ D-Fructose 6-phosphate + H+ + NADH in the cytoplasm. mannitol-1-phosphate 5-dehydrogenase (EC 1.1.1.17), encoded by HMPREF1306_RS04100 or WP_004181519.1 or WP_004181519.1 or HMPREF1306_RS04100.
- D-Mannose 6-phosphate ⇌ D-Fructose 6-phosphate in the cytoplasm. Mannose-6-Phosphate Isomerase (EC 5.3.1.8), encoded by WP_004179676.1 or HMPREF1306_RS02175 or HMPREF1306_RS15360 or HMPREF1306_RS11125 or HMPREF1306_RS16100 or WP_004181660.1.
- NAD+ + D-Sorbitol 6-phosphate ⇌ D-Fructose 6-phosphate + H+ + NADH in the cytoplasm. sorbitol-6-phosphate dehydrogenase (EC 1.1.1.140), encoded by HMPREF1306_RS08480 or HMPREF1306_RS08480.
- ATP + D-Fructose → ADP + D-Fructose 1-phosphate + H+ in the cytoplasm. Ketohexokinase (EC 2.7.1.3), encoded by HMPREF1306_RS26140.
- D-Fructose 1-phosphate ⇌ Dihydroxyacetone phosphate + D-Glyceraldehyde in the cytoplasm. D-Fructose 1-Phosphate D-Glyceraldehyde-3-Phosphate-Lyase (EC 4.1.2.13), encoded by HMPREF1306_RS22050 or HMPREF1306_RS06915.
- L-Fuculose 1-phosphate ⇌ Dihydroxyacetone phosphate + (S)-lactaldehyde in the cytoplasm. L-fuculose 1-phosphate aldolase (EC 4.1.2.17), encoded by HMPREF1306_RS07915 or HMPREF1306_RS06050.
- L-Rhamnulose 1-phosphate ⇌ Dihydroxyacetone phosphate + (S)-lactaldehyde in the cytoplasm. Rhamnulose-1-phosphate aldolase (EC 4.1.2.19), encoded by WP_002882882.1 or HMPREF1306_RS02860.
- ATP + D-Glyceraldehyde → ADP + Glyceraldehyde 3-phosphate + H+ in the cytoplasm. Triokinase (EC 2.7.1.28), encoded by HMPREF1306_RS08035 or WP_002915222.1 or WP_004179831.1 or HMPREF1306_RS15185.
- D-Mannitol + NAD+ ⇌ D-Fructose + H+ + NADH in the cytoplasm. D-mannitol dehydrogenase (EC 1.1.1.67, 1.1.1.11), encoded by HMPREF1306_RS10920 or WP_004180578.1.
- D-glucose ⇌ D-Fructose in the cytoplasm. xylose isomerase (EC 5.3.1.5), encoded by HMPREF1306_RS24415 or WP_002891476.1 or WP_004180194.1 or WP_004178432.1 or WP_004145694.1 or HMPREF1306_RS04165 or WP_002922139.1 or WP_002884631.1 or HMPREF1306_RS25870.
- ATP + Erythritol ⇌ ADP + D-Erythritol 4-phosphate in the cytoplasm. ATP:erythritol 4-phosphotransferase, encoded by HMPREF1306_RS03760 or WP_002922944.1.
- beta-D-fructofuranose 2,6-bisphosphate(4-) + H2O → D-Fructose 6-phosphate + phosphate in the cytoplasm. Fructose-2, 6-Bisphosphate 2-Phosphatase (EC 3.1.3.46), encoded by HMPREF1306_RS02735 or HMPREF1306_RS21490.
- L-fucose ⇌ L-fuculose in the cytoplasm. L-fucose isomerase (EC 5.3.1.25), encoded by HMPREF1306_RS07905 or WP_002915510.1.
- ATP + L-fuculose → ADP + L-Fuculose 1-phosphate + H+ in the cytoplasm. L-fuculokinase (EC 2.7.1.51), encoded by HMPREF1306_RS07900 or WP_004181132.1.
- ATP + L-fucose → ADP + L-Fucose 1-phosphate + H+ in the cytoplasm. Fucokinase (EC 2.7.1.52), encoded by HMPREF1306_RS10640 or WP_002912941.1.
- ATP + D-Mannose → ADP + H+ + D-Mannose 6-phosphate in the cytoplasm. Hexokinase (D-Mannose:ATP) (EC 2.7.1.1, 2.7.1.7), no gene assigned.
- D-Mannose 1-phosphate ⇌ D-Mannose 6-phosphate in the cytoplasm. Phosphomannomutase (EC 5.4.2.8), encoded by HMPREF1306_RS11130.
- GTP + H+ + D-Mannose 1-phosphate → GDP-alpha-D-mannose(2-) + Diphosphate in the cytoplasm. mannose-1-phosphate guanylyltransferase (EC 2.7.7.13), encoded by WP_004180506.1 or WP_004180506.1.
- GDP + H+ + D-Mannose 1-phosphate → GDP-alpha-D-mannose(2-) + phosphate in the cytoplasm. Mannose-1-Phosphate Guanylyltransferase (GDP) (EC 2.7.7.22), encoded by HMPREF1306_RS11125 or HMPREF1306_RS11125.
- H2O + mannotriose (beta-1,4) ⇌ D-Galactose + Melibiose in the cytoplasm. Alpha-galactosidase (EC 3.2.1.22), encoded by HMPREF1306_RS25410 or WP_004181616.1 or HMPREF1306_RS02900.
- L-Rhamnose ⇌ L-Rhamnulose in the cytoplasm. L-rhamnose isomerase (EC 5.3.1.14), encoded by HMPREF1306_RS02855 or WP_004181622.1 or HMPREF1306_RS02855 or WP_004181622.1.
- ATP + L-Rhamnulose → ADP + H+ + L-Rhamnulose 1-phosphate in the cytoplasm. rhamnulokinase (EC 2.7.1.5), encoded by HMPREF1306_RS02850 or WP_004181623.1.
- NAD+ + D-glucitol → D-Fructose + H+ + NADH in the cytoplasm. D-Sorbitol Dehydrogenase (D-Fructose Producing) (EC 1.1.1.14, 1.1.1.15), no gene assigned.
- NADP+ + D-glucitol ⇌ H+ + NADPH + L-Sorbose in the cytoplasm. D-Sorbitol oxidoreductase, no gene assigned.
- H2O + NAD+ + Salicylaldehyde ⇌ 2 H+ + NADH + Salicylic acid, o-Hydroxybenzoic acid in the cytoplasm. salicylaldehyde:NAD+ oxidoreductase, encoded by HMPREF1306_RS14755 or WP_002920570.1 or WP_002913227.1 or HMPREF1306_RS04815 or WP_004179961.1.